4F10 (sirno/niche_expansion_data): Purine and Pyrimidine Biosynthesis
Organism: an organism or community that the file does not name
22 reactions and 21 genes.
The model file names no subsystems; reactions are grouped by the subsystem or pathway that their identifiers have in BiGG, VMH, KEGG or MetaCyc, so a group may be only a fragment of its pathway.

reaction | equation | compartment | EC | gene rule | PMID
Adenylosuccinate synthase | L-Aspartate + GTP + IMP => N6-(1,2-Dicarboxyethyl)-AMP + GDP + 2 H+ + Phosphate | cytosol | 6.3.4.4 | SEED_fig_6666666_336700_peg_2667 | -
Adenylsuccinate lyase | N6-(1,2-Dicarboxyethyl)-AMP <=> AMP + Fumarate | cytosol | 4.3.2.2 | SEED_fig_6666666_336700_peg_3531 | -
Adenylosuccinate lyase | (S)-2-[5-Amino-1-(5-phospho-D-ribosyl)imidazole-4-carboxamido]succinate <=> 5-Amino-1-(5-Phospho-D-ribosyl)imidazole-4-carboxamide + Fumarate | cytosol | 4.3.2.2 | SEED_fig_6666666_336700_peg_3531 | -
Phosphoribosylaminoimidazolecarboxamide formyltransferase | 10-Formyltetrahydrofolate + 5-Amino-1-(5-Phospho-D-ribosyl)imidazole-4-carboxamide <=> 5-Formamido-1-(5-phospho-D-ribosyl)imidazole-4-carboxamide + 5,6,7,8-Tetrahydrofolate | cytosol | 2.1.2.3 | SEED_fig_6666666_336700_peg_261 | -
IMP cyclohydrolase | H2O + IMP <=> 5-Formamido-1-(5-phospho-D-ribosyl)imidazole-4-carboxamide | cytosol | 3.5.4.10 | SEED_fig_6666666_336700_peg_261 | -
Phosphoribosylglycinamide formyltransferase | 10-Formyltetrahydrofolate + N1-(5-Phospho-D-ribosyl)glycinamide <=> N2-Formyl-N1-(5-phospho-D-ribosyl)glycinamide + H+ + 5,6,7,8-Tetrahydrofolate | cytosol | 2.1.2.2 | SEED_fig_6666666_336700_peg_1308 | -
Phosphoribosylformylglycinamidine synthase | ATP + N2-Formyl-N1-(5-phospho-D-ribosyl)glycinamide + L-Glutamine + H2O => ADP + 2-(Formamido)-N1-(5-phospho-D-ribosyl)acetamidine + L-Glutamate + H+ + Phosphate | cytosol | 6.3.5.3 | SEED_fig_6666666_336700_peg_1270 | -
Phosphoribosylaminoimidazole synthase | ATP + 2-(Formamido)-N1-(5-phospho-D-ribosyl)acetamidine => ADP + 5-amino-1-(5-phospho-D-ribosyl)imidazole + 2 H+ + Phosphate | cytosol | 6.3.3.1 | SEED_fig_6666666_336700_peg_1309 | -
Phosphoribosylaminoimidazole carboxylase | 5-amino-1-(5-phospho-D-ribosyl)imidazole + ATP + Bicarbonate => 5-phosphoribosyl-5-carboxyaminoimidazole + ADP + H+ + Phosphate | cytosol | 6.3.4.18 | - | -
Phosphoribosylaminoimidazole carboxylase (mutase rxn) | 5-amino-1-(5-phospho-D-ribosyl)imidazole-4-carboxylate <=> 5-phosphoribosyl-5-carboxyaminoimidazole | cytosol | 5.4.99.18 | SEED_fig_6666666_336700_peg_73 | -
Aspartate carbamoyltransferase | L-Aspartate + Carbamoyl phosphate => N-Carbamoyl-L-aspartate + H+ + Phosphate | cytosol | 2.1.3.2 | SEED_fig_6666666_336700_peg_637 | -
Dihydroorotase | (S)-Dihydroorotate + H2O <=> N-Carbamoyl-L-aspartate + H+ | cytosol | 3.5.2.3 | SEED_fig_6666666_336700_peg_2536 or SEED_fig_6666666_336700_peg_632 | -
CTP synthase (glutamine) | ATP + L-Glutamine + H2O + UTP => ADP + CTP + L-Glutamate + 2 H+ + Phosphate | cytosol | 6.3.4.2 | SEED_fig_6666666_336700_peg_2660 | -
Dihydoorotic acid dehydrogenase  irreversible | (S)-Dihydroorotate + O2 => Hydrogen peroxide + Orotate | cytosol | 1.3.99.11 | - | -
Orotate phosphoribosyltransferase | Orotidine 5'-phosphate + Diphosphate <=> Orotate + 5-Phospho-alpha-D-ribose 1-diphosphate | cytosol | 2.4.2.10 | SEED_fig_6666666_336700_peg_2535 | -
Glutamine phosphoribosyldiphosphate amidotransferase | L-Glutamine + H2O + 5-Phospho-alpha-D-ribose 1-diphosphate => L-Glutamate + Diphosphate + 5-Phospho-beta-D-ribosylamine | cytosol | 2.4.2.14 | SEED_fig_6666666_336700_peg_2521 | -
Phosphoribosylglycinamide synthase | ATP + Glycine + 5-Phospho-beta-D-ribosylamine <=> ADP + N1-(5-Phospho-D-ribosyl)glycinamide + H+ + Phosphate | cytosol | 6.3.4.13 | SEED_fig_6666666_336700_peg_1309 or SEED_fig_6666666_336700_peg_3379 | -
IMP dehydrogenase | H2O + IMP + NAD+ => H+ + NADH + Xanthosine 5'-phosphate | cytosol | 1.1.1.205 | SEED_fig_6666666_336700_peg_942 | -
GMP synthase | ATP + Ammonium + Xanthosine 5'-phosphate => AMP + GMP + 2 H+ + Diphosphate | cytosol | 6.3.5.2 | SEED_fig_6666666_336700_peg_2647 or SEED_fig_6666666_336700_peg_323 | -
GMP synthase | ATP + L-Glutamine + H2O + Xanthosine 5'-phosphate => AMP + L-Glutamate + GMP + 2 H+ + Diphosphate | cytosol | 6.3.5.2 | SEED_fig_6666666_336700_peg_2647 or SEED_fig_6666666_336700_peg_323 or SEED_fig_6666666_336700_peg_3772 or SEED_fig_6666666_336700_peg_853 | -
Orotidine-5'-phosphate decarboxylase | H+ + Orotidine 5'-phosphate => CO2 + UMP | cytosol | 4.1.1.23 | SEED_fig_6666666_336700_peg_1360 | -
Phosphoribosylaminoimidazolesuccinocarboxamide synthase | 5-amino-1-(5-phospho-D-ribosyl)imidazole-4-carboxylate + L-Aspartate + ATP => (S)-2-[5-Amino-1-(5-phospho-D-ribosyl)imidazole-4-carboxamido]succinate + ADP + H+ + Phosphate | cytosol | 6.3.2.6 | SEED_fig_6666666_336700_peg_912 | -

Genes: SEED_fig_6666666_336700_peg_3531, SEED_fig_6666666_336700_peg_2667, SEED_fig_6666666_336700_peg_261, SEED_fig_6666666_336700_peg_73, SEED_fig_6666666_336700_peg_637, SEED_fig_6666666_336700_peg_2660, SEED_fig_6666666_336700_peg_2536, SEED_fig_6666666_336700_peg_632, SEED_fig_6666666_336700_peg_1308, SEED_fig_6666666_336700_peg_2521, SEED_fig_6666666_336700_peg_2647, SEED_fig_6666666_336700_peg_323, SEED_fig_6666666_336700_peg_3772, SEED_fig_6666666_336700_peg_853, SEED_fig_6666666_336700_peg_942, SEED_fig_6666666_336700_peg_1360, SEED_fig_6666666_336700_peg_2535, SEED_fig_6666666_336700_peg_1309, SEED_fig_6666666_336700_peg_3379, SEED_fig_6666666_336700_peg_912, SEED_fig_6666666_336700_peg_1270